RA11 (SystemsBioinformatics/pub-data): L-histidine degradation III
Organism: Pseudomonas putida KT2440
4 reactions and 5 genes.

1. 5,10-methenyl-tetrahydropteroyl-[gamma-Glu] 5-hydrolase (decyclizing);methenyl tetrahydrofolate cyclohydrolase;5,10-methenyltetrahydrofolate 5-hydrolase (decyclizing);methenyltetrahydrofolate cyclohydrolase (METHENYLTHFCYCLOHYDRO-RXN), EC 3.5.4.9
   5-10-METHENYL-THF-GLU-N + H2O ⇌ FORMYL-THF-GLU-N + H+  (system)
   Genes: PP_1945 or PP_2265

2. histidase (HISTIDINE-AMMONIA-LYASE-RXN), EC 4.3.1.3
   L-histidine → ammonium + urocanate  (system)
   Genes: PP_5032

3. urocanase (UROCANATE-HYDRATASE-RXN), EC 4.2.1.49
   urocanate + H2O → 4-imidazolone-5-propanoate  (system)
   Genes: PP_5033

4. imidazolonepropionase;imidazolone-5-propionate hydrolase;imidazole propionase (IMIDAZOLONEPROPIONASE-RXN), EC 3.5.2.7
   4-imidazolone-5-propanoate + H2O → N-formimino-L-glutamate  (system)
   Genes: PP_5030
   Evidence: PMID 16990261